Urea cycle in Helicobacter pylori F32
Subsystem of AGORA2 Helicobacter pylori F32, a genome-scale metabolic model of Helicobacter pylori F32, version 2.01. It holds 5 reactions and 8 genes.
Reactions are grouped by the subsystem they have in other AGORA2 strains.

1. Arginase (ARGN), EC 3.5.3.1
   L-arginine + H2O -> Ornithine + Urea  (cytoplasm)
   Genes: HPF32_RS07355 or WP_000604391.1

2. Glycine Amidinotransferase, Cytosolic (GLYAMDTRc), EC 2.1.4.1
   L-arginine + Glycine <-> guanidinoacetic acid + Ornithine  (cytoplasm)
   Genes: WP_001155149.1 or HPF32_RS07145

3. Ornithine Decarboxylase (ORNDC), EC 4.1.1.17
   H+ + Ornithine -> CO2 + Putrescine  (cytoplasm)
   Genes: HPF32_RS01530 or WP_000483607.1

4. Spermidine Synthase (SPMS), EC 2.5.1.16
   S-Adenosylmethioninamine + Putrescine -> 5-Methylthioadenosine + H+ + Spermidine  (cytoplasm)
   Genes: WP_000265064.1 or HPF32_RS04100

5. L-Glutamate 5-Semialdehyde Dehydratase (Spontaneous) (G5SADs)
   L-Glutamate 5-semialdehyde -> 1-Pyrroline-5-carboxylate + H2O + H+  (cytoplasm)